L-methionine biosynthesis I in an organism or community that the file does not name
Subsystem of 180_genome (pavan-kumar-s/community_modelling), a genome-scale metabolic model of an organism or community that the file does not name. It holds 20 reactions and 9 genes.

1. Succinyl-CoA:L-homoserine O-succinyltransferase (rxn01304_c0), EC 2.3.1.46
   Succinyl-CoA + L-Homoserine → CoA + O-Succinyl-L-homoserine  (cytosol)
   Genes: NODE_1_180165_181094
   KEGG R01777; MetaNetX MNXR100741

2. O-Succinyl-L-homoserine succinate-lyase (adding cysteine) (rxn01816_c0), EC 2.5.1.48
   H+ + Cystathionine + Succinate ⇌ L-Cysteine + O-Succinyl-L-homoserine  (cytosol)
   Genes: NODE_1_5644_4466 or NODE_1_9160_10353
   KEGG R02508; MetaNetX MNXR107552

3. L-Cysteine hydrogen-sulfide-lyase (deaminating; pyruvate-forming) (rxn00566_c0), EC 4.4.1.13, 4.4.1.6, 4.4.1.8
   H2O + L-Cysteine → H+ + Pyruvate + NH3 + H2S  (cytosol)
   Genes: NODE_1_2252396_2253610 or NODE_1_9166_10353 or NODE_1_1907103_1905946 or NODE_1_1075477_1076745 or NODE_1_5647_4466
   KEGG R00782; MetaNetX MNXR96994

4. L-Cystine L-Cysteine-lyase (deaminating) (rxn01735_c0), EC 4.4.1.13, 4.4.1.6, 4.4.1.8
   H2O + L-Cystine ⇌ Pyruvate + NH3 + Thiocysteine  (cytosol)
   Genes: NODE_1_2252396_2253610 or NODE_1_9166_10353 or NODE_1_1907103_1905946 or NODE_1_1075477_1076745 or NODE_1_5647_4466
   KEGG R02408; MetaNetX MNXR96943

5. O4-succinyl-L-homoserine:hydrogen sulfide S-(3-amino-3-carboxypropyl)transferase (rxn05957_c0), EC 2.5.1.48
   H2S + O-Succinyl-L-homoserine ⇌ Homocysteine + Succinate  (cytosol)
   Genes: NODE_1_5644_4466 or NODE_1_9160_10353
   KEGG R01288; MetaNetX MNXR104382

6. O4-succinyl-L-homoserine:L-selenocysteine Se-(3-amino-3-carboxypropyl)transferase (rxn03383_c0), EC 2.5.1.48
   Selenocysteine + O-Succinylhomoserine ⇌ H+ + Succinate + Selenocystathionine  (cytosol)
   Genes: NODE_1_5644_4466 or NODE_1_9160_10353

7. O-Succinyl-L-homoserine succinate-lyase (adding cysteine) (rxn15395_c0), EC 2.5.1.48
   L-Cysteine + O-Succinyl-L-homoserine ⇌ H+ + Succinate + (2R)-2-azaniumyl-4-{[(2R)-2-azaniumyl-2-carboxylatoethyl]sulfanyl}butanoate  (cytosol)
   Genes: NODE_1_5644_4466 or NODE_1_9160_10353

8. L-cystathionine L-homocysteine-lyase (deaminating; pyruvate-forming) (rxn15166_c0), EC 4.4.1.13, 4.4.1.6, 4.4.1.8
   H2O + (2R)-2-azaniumyl-4-{[(2R)-2-azaniumyl-2-carboxylatoethyl]sulfanyl}butanoate → Pyruvate + NH3 + Homocysteine  (cytosol)
   Genes: NODE_1_2252396_2253610 or NODE_1_9166_10353 or NODE_1_1907103_1905946 or NODE_1_1075477_1076745 or NODE_1_5647_4466

9. 5-Methyltetrahydrofolate:L-homocysteine S-methyltransferase (rxn00693_c0), EC 2.1.1.13
   Homocysteine + 5-Methyltetrahydrofolate → L-Methionine + Tetrahydrofolate  (cytosol)
   Genes: NODE_1_2179668_2178055
   KEGG R00946; MetaNetX MNXR101481

10. 5-Methyltetrahydropteroyltri-L-glutamate:L-homocysteine S-methyltransferase (rxn03052_c0), EC 2.1.1.14
   Homocysteine + 5-Methyltetrahydropteroyltri-L-glutamate → L-Methionine + Tetrahydropteroyltri-L-glutamate  (cytosol)
   KEGG R04405; MetaNetX MNXR101555

11. 5-methyltetrahydropteroyltri-L-glutamate:L-selenohomocysteine Se-methyltransferase (rxn16206_c0), EC 2.1.1.13
   5-Methyltetrahydropteroyltri-L-glutamate + Selenohomocysteine ⇌ Tetrahydropteroyltri-L-glutamate + Selenomethionine  (cytosol)
   Genes: NODE_1_2179668_2178055

12. Selenocystathionine L-homocysteine-lyase (deaminating) (rxn03379_c0), EC 4.4.1.13, 4.4.1.6, 4.4.1.8
   H2O + Selenocystathionine → Pyruvate + NH3 + Selenohomocysteine  (cytosol)
   Genes: NODE_1_2252396_2253610 or NODE_1_9166_10353 or NODE_1_1907103_1905946 or NODE_1_1075477_1076745 or NODE_1_5647_4466
   KEGG R04941; MetaNetX MNXR104316

13. O-Acetylhomoserine succinate-lyase (adding cysteine) (rxn03382_c0), EC 2.5.1.48
   Selenocysteine + O-Acetylhomoserine ⇌ H+ + Acetate + Selenocystathionine  (cytosol)
   Genes: NODE_1_5644_4466 or NODE_1_9160_10353

14. O-Acetyl-L-homoserine succinate-lyase (adding cysteine) (rxn02302_c0), EC 2.5.1.48
   O-Acetyl-L-homoserine + L-Cysteine ⇌ H+ + Acetate + Cystathionine  (cytosol)
   Genes: NODE_1_5644_4466 or NODE_1_9160_10353

15. Cystathionine L-homocysteine-lyase (deaminating) (rxn00950_c0), EC 4.4.1.13, 4.4.1.6, 4.4.1.8
   H2O + Cystathionine → Pyruvate + NH3 + Homocysteine  (cytosol)
   Genes: NODE_1_2252396_2253610 or NODE_1_9166_10353 or NODE_1_1907103_1905946 or NODE_1_1075477_1076745 or NODE_1_5647_4466

16. O-phosphorylhomoserine:selenocysteine Se-(3-amino-3-carboxypropyl)transferase (rxn06820_c0), EC 2.5.1.48
   Selenocysteine + O-Phosphorylhomoserine ⇌ Phosphate + H+ + Selenocystathionine  (cytosol)
   Genes: NODE_1_5644_4466 or NODE_1_9160_10353
   KEGG R04944; MetaNetX MNXR109239

17. O-succinylhomoserine lyase (methanethiol) (rxn09948_c0), EC 2.5.1.48
   MTTL + O-Succinyl-L-homoserine → H+ + L-Methionine + Succinate  (cytosol)
   Genes: NODE_1_5644_4466 or NODE_1_9160_10353

18. S-Alkyl-L-cysteine alkylthiol-lyase (deaminating) (rxn06282_c0), EC 4.4.1.13, 4.4.1.6, 4.4.1.8
   H2O + H+ + S-Alkyl-L-cysteine → Pyruvate + NH3 + Alkyl thiol  (cytosol)
   Genes: NODE_1_2252396_2253610 or NODE_1_9166_10353 or NODE_1_1907103_1905946 or NODE_1_1075477_1076745 or NODE_1_5647_4466
   KEGG R02953; MetaNetX MNXR107849

19. RS-CH2-CH(NH3+)COO- thiol-lyase (deaminating) (rxn06404_c0), EC 4.4.1.13, 4.4.1.6, 4.4.1.8
   H2O + H+ + S-Aryl-L-cysteine → Pyruvate + NH3 + RSH  (cytosol)
   Genes: NODE_1_2252396_2253610 or NODE_1_9166_10353 or NODE_1_1907103_1905946 or NODE_1_1075477_1076745 or NODE_1_5647_4466
   KEGG R03528; MetaNetX MNXR108231

20. O-phosphorylhomoserine:selenocysteine Se-(3-amino-3-carboxypropyl)transferase (rxn15500_c0), EC 2.5.1.48
   O-Phospho-L-homoserine + Selenocysteine → Phosphate + Selenocystathionine  (cytosol)
   Genes: NODE_1_5644_4466 or NODE_1_9160_10353